AGORA2 Streptococcus agalactiae FSL S3 128: Histidine metabolism
Organism: Streptococcus agalactiae FSL S3 128
12 reactions and 5 genes.

- ATP + 5-Phospho-alpha-D-ribose 1-diphosphate => Diphosphate + 1-(5-Phosphoribosyl)-ATP in the cytosol. ATP phosphoribosyltransferase (EC 2.4.2.17), no gene assigned.
- H2O + 1-(5-Phosphoribosyl)-ATP => H+ + Diphosphate + 1-(5-Phosphoribosyl)-AMP in the cytosol. phosphoribosyl-ATP pyrophosphatase (EC 3.6.1.31), no gene assigned.
- H2O + 1-(5-Phosphoribosyl)-AMP => 1-(5-Phosphoribosyl)-5-[(5-phosphoribosylamino)methylideneamino]imidazole-4-carboxamide in the cytosol. phosphoribosyl-AMP cyclohydrolase (EC 3.5.4.19), no gene assigned.
- 1-(5-Phosphoribosyl)-5-[(5-phosphoribosylamino)methylideneamino]imidazole-4-carboxamide <=> 5-[(5-phospho-1-deoxyribulos-1-ylamino)methylideneamino]-1-(5-phosphoribosyl)imidazole-4-carboxamide in the cytosol. 1-(5-phosphoribosyl)-5-[(5-phosphoribosylamino)methylideneamino)imidazole-4-carboxamide isomerase (EC 5.3.1.16), no gene assigned.
- L-glutamine + 5-[(5-phospho-1-deoxyribulos-1-ylamino)methylideneamino]-1-(5-phosphoribosyl)imidazole-4-carboxamide => 5-Amino-1-(5-Phospho-D-ribosyl)imidazole-4-carboxamide + D-erythro-1-(Imidazol-4-yl)glycerol 3-phosphate + L-glutamate + H+ in the cytosol. Imidazole-glycerol-3-phosphate synthase (EC 2.4.2.-), no gene assigned.
- D-erythro-1-(Imidazol-4-yl)glycerol 3-phosphate => H2O + 3-(Imidazol-4-yl)-2-oxopropyl phosphate in the cytosol. imidazoleglycerol-phosphate dehydratase (EC 4.2.1.19), no gene assigned.
- 2-Oxoglutarate + L-Histidinol phosphate <=> L-glutamate + 3-(Imidazol-4-yl)-2-oxopropyl phosphate in the cytosol. Histidinol-phosphate aminotransferase (EC 2.6.1.9), no gene assigned.
- N-Formimidoyl-L-glutamate + H2O + H+ => Formamide + L-glutamate in the cytosol. formimidoylglutamase (EC 3.5.3.8), encoded by SAG0033_RS0108735.
- H2O + L-Histidinol phosphate => L-Histidinol + phosphate in the cytosol. histidinol-phosphatase (EC 3.1.3.15), encoded by 1154791.3.542_11.peg.
- H2O + L-Histidinol + 2 NAD+ => 3 H+ + L-histidine + 2 NADH in the cytosol. histidinol dehydrogenase (EC 1.1.1.23), no gene assigned.
- H+ + L-histidine => CO2 + Histamine in the cytosol. Histidine Decarboxylase (EC 4.1.1.22, 4.1.1.28), encoded by SAG0033_RS0106490 or WP_000019272.1.
- H2O + N-Formyl-L-aspartate <=> L-aspartate + Formate in the cytosol. N-Formyl-L-aspartate amidohydrolase, encoded by SAG0033_RS0107440.